AGORA2 Streptococcus equinus ATCC 9812: Histidine metabolism
Organism: Streptococcus equinus ATCC 9812
12 reactions and 12 genes.

reaction | equation | compartment | EC | gene rule | PMID
ATPPRT: ATP phosphoribosyltransferase | ATP + 5-Phospho-alpha-D-ribose 1-diphosphate => Diphosphate + 1-(5-Phosphoribosyl)-ATP | cytosol | 2.4.2.17 | 525379.3.445_1.peg or 525379.3.446_2.peg | -
PRATPP: phosphoribosyl-ATP pyrophosphatase | Water + 1-(5-Phosphoribosyl)-ATP => proton + Diphosphate + 1-(5-Phosphoribosyl)-AMP | cytosol | 3.6.1.31 | 525379.3.437_4.peg | -
PRAMPC: phosphoribosyl-AMP cyclohydrolase | Water + 1-(5-Phosphoribosyl)-AMP => 1-(5-Phosphoribosyl)-5-[(5-phosphoribosylamino)methylideneamino]imidazole-4-carboxamide | cytosol | 3.5.4.19 | 525379.3.438_5.peg | -
PRMICI: 1-(5-phosphoribosyl)-5-[(5-phosphoribosylamino)methylideneamino)imidazole-4-carboxamide isomerase | 1-(5-Phosphoribosyl)-5-[(5-phosphoribosylamino)methylideneamino]imidazole-4-carboxamide <=> 5-[(5-phospho-1-deoxyribulos-1-ylamino)methylideneamino]-1-(5-phosphoribosyl)imidazole-4-carboxamide | cytosol | 5.3.1.16 | 525379.3.440_6.peg | -
IG3PS: Imidazole-glycerol-3-phosphate synthase | L-glutamine + 5-[(5-phospho-1-deoxyribulos-1-ylamino)methylideneamino]-1-(5-phosphoribosyl)imidazole-4-carboxamide => 5-Amino-1-(5-Phospho-D-ribosyl)imidazole-4-carboxamide + D-erythro-1-(Imidazol-4-yl)glycerol 3-phosphate + L-glutamate + proton | cytosol | 2.4.2.- | 525379.3.441_7.peg | -
IGPDH: imidazoleglycerol-phosphate dehydratase | D-erythro-1-(Imidazol-4-yl)glycerol 3-phosphate => Water + 3-(Imidazol-4-yl)-2-oxopropyl phosphate | cytosol | 4.2.1.19 | 525379.3.442_8.peg | -
HSTPTr: Histidinol-phosphate aminotransferase (EC 2.6.1.9) | 2-Oxoglutarate + L-Histidinol phosphate <=> L-glutamate + 3-(Imidazol-4-yl)-2-oxopropyl phosphate | cytosol | 2.6.1.9 | 525379.3.447_9.peg | -
HISTP: histidinol-phosphatase | Water + L-Histidinol phosphate => L-Histidinol + hydrogenphosphate | cytosol | 3.1.3.15 | 525379.3.1165_11.peg | -
HISTD: histidinol dehydrogenase | Water + L-Histidinol + 2 Nicotinamide adenine dinucleotide => 3 proton + L-histidine + 2 Nicotinamide adenine dinucleotide - reduced | cytosol | 1.1.1.23 | 525379.3.444_15.peg | -
HISTDOX: L-histidinol:NAD+ oxidoreductase | L-Histidinol + Nicotinamide adenine dinucleotide <=> proton + L-Histidinal + Nicotinamide adenine dinucleotide - reduced | cytosol | - | 525379.3.peg.444 | -
HISTLOX: L-histidinal:NAD+ oxidoreductase | Water + L-Histidinal + Nicotinamide adenine dinucleotide => 2 proton + L-histidine + Nicotinamide adenine dinucleotide - reduced | cytosol | - | 525379.3.peg.444 | -
INHINDH: iad[c] amidohydrolase | Water + Indole-3-acetamide => indole-3-acetate + Ammonium | cytosol | 3.5.1.4 | 525379.3.peg.1080 | -